Glycine and Serine Metabolism in an organism or community that the file does not name
Subsystem of SRR9206405.asm1 (Gibbons-Lab/2021_microbiome_course_data), a genome-scale metabolic model of an organism or community that the file does not name. It holds 14 reactions and 16 genes.
The model file names no subsystems; reactions are grouped by the subsystem or pathway that their identifiers have in BiGG, VMH, KEGG or MetaCyc, so a group may be only a fragment of its pathway.

reaction | equation | compartment | EC | gene rule | PMID
AHGDx: (S)-alpha-hydroxyglutarate dehydrogenase | (S)-2-Hydroxyglutarate + NAD+ ⇌ 2-Oxoglutarate + H+ + NADH | cytosol | 1.1.1.272, 1.1.1.399 | k141_35_101 | -
DSERDHr: D-serine dehydrogenase | NADP+ + D-Serine ⇌ 2-Aminomalonate semialdehyde + H+ + NADPH | cytosol | - | k141_11_57 | -
LSERDHr: L-serine dehydrogenase | NADP+ + L-Serine ⇌ 2-Aminomalonate semialdehyde + H+ + NADPH | cytosol | 1.1.1.276 | k141_11_57 | -
GLYCK2: Glycerate kinase | ATP + (R)-Glycerate → D-Glycerate 2-phosphate + ADP + H+ | cytosol | 2.7.1.165, 2.7.1.31 | k141_43_153 | -
HSDxi: Homoserine dehydrogenase  NADH   irreversible | L-Aspartate 4-semialdehyde + H+ + NADH → L-Homoserine + NAD+ | cytosol | 1.1.1.3 | k141_36_29 | -
PGCD: Phosphoglycerate dehydrogenase | 3-Phospho-D-glycerate + NAD+ → 3-Phosphohydroxypyruvate + H+ + NADH | cytosol | 1.1.1.95 | k141_22_55 or k141_33_64 or k141_35_101 or k141_44_205 | -
PSERT: Phosphoserine transaminase | 3-Phosphohydroxypyruvate + L-Glutamate → 2-Oxoglutarate + O-Phospho-L-serine | cytosol | 2.6.1.52 | k141_44_206 | -
PSP_L: Phosphoserine phosphatase (L-serine) | H2O + O-Phospho-L-serine → Phosphate + L-Serine | cytosol | 3.1.3.3 | k141_64_2 | -
GHMT2r: Glycine hydroxymethyltransferase, reversible | L-Serine + 5,6,7,8-Tetrahydrofolate ⇌ Glycine + H2O + 5,10-Methylenetetrahydrofolate | cytosol | 2.1.2.1 | k141_44_162 | -
GLYAT: Glycine C-acetyltransferase | Acetyl-CoA + Glycine ⇌ L-2-Amino-3-oxobutanoate + CoA | cytosol | 2.3.1.29, 2.3.1.37 | k141_51_29 | -
SERD_L: L-serine deaminase | L-Serine → Ammonium + Pyruvate | cytosol | 4.3.1.15, 4.3.1.17, 4.3.1.19 | k141_42_19 or k141_4_149 | -
PSP_Lpp: Phospho-L-serine phosphatase (periplasmic) | H2O + O-Phospho-L-serine → Phosphate + L-Serine | periplasm | 3.1.3.3 | k141_71_73 | -
SERD_D: D-serine deaminase | D-Serine → Ammonium + Pyruvate | cytosol | 4.3.1.18 | k141_4_149 | -
THRD: L-threonine dehydrogenase | NAD+ + L-Threonine → L-2-Amino-3-oxobutanoate + H+ + NADH | cytosol | 1.1.1.103 | k141_35_142 or k141_51_28 | -

Genes: k141_35_101, k141_11_57, k141_44_162, k141_51_29, k141_43_153, k141_36_29, k141_22_55, k141_33_64, k141_44_205, k141_44_206, k141_64_2, k141_71_73, k141_4_149, k141_42_19, k141_35_142, k141_51_28